Peptostreptococcus_stomatis_DSM_17678 (opencobra/cobratoolbox): Valine, leucine, and isoleucine metabolism
Organism: Peptostreptococcus stomatis DSM 17678
9 reactions and 2 genes.

1. isoleucine transaminase (ILETA), EC 2.6.1.42
   2-Oxoglutarate + L-isoleucine ⇌ L-glutamate(1-) + 3-methyl-2-oxopentanoate  (cytosol)
   Genes: unknown gene

2. 2-oxoisovalerate dehydrogenase (acylating; 3-methyl-2-oxopentanoate) (OIVD3), EC 1.2.1, 1.2.1.25
   Coenzyme A + Nicotinamide adenine dinucleotide + 3-methyl-2-oxopentanoate → 2-methylbutanoyl-CoA(4-) + carbon dioxide + Nicotinamide adenine dinucleotide - reduced  (cytosol)
   Genes: unknown gene

3. (S)-2-methylbutanoyl-CoA:oxygen 2,3-oxidoreductase (ACOAD20), EC 1.3.99.2
   2 2-methylbutanoyl-CoA(4-) + O2 → 2 Water + 2 2-methylcrotonoyl-CoA(4-)  (cytosol)
   Genes: g.2602.peg.1134 or g.2602.peg.79

4. Leucine oxidation by gut bacteria (LEUO)
   2 Water + 3 L-leucine → 3 Ammonium + carbon dioxide + 2 Isocaproate + Isovalerate, 3-Methylbutanoate  (cytosol)

5. L-leucine:NAD+ oxidoreductase(deaminating) (LLEUDr), EC 1.4.1.9
   Water + Nicotinamide adenine dinucleotide + L-leucine ⇌ proton + Ammonium + Nicotinamide adenine dinucleotide - reduced + 4-methyl-2-oxopentanoate  (cytosol)
   Genes: unknown gene

6. 2-oxoisovalerate dehydrogenase (acylating; 4-methyl-2-oxopentaoate) (OIVD1r), EC 1.2.1, 1.2.1.25
   Coenzyme A + Nicotinamide adenine dinucleotide + 4-methyl-2-oxopentanoate ⇌ carbon dioxide + Nicotinamide adenine dinucleotide - reduced + Isovaleryl-CoA  (cytosol)
   Genes: unknown gene

7. 2-oxoisovalerate dehydrogenase (acylating; 3-methyl-2-oxobutanoate) (OIVD2), EC 1.2.1.25
   3-methyl-2-oxobutanoate + Coenzyme A + Nicotinamide adenine dinucleotide → carbon dioxide + Nicotinamide adenine dinucleotide - reduced + isobutyryl-CoA(4-)  (cytosol)

8. acyl-CoA dehydrogenase (Isobutiryl-CoA) (ACOADH2), EC 1.3.99.2
   O2 + 2 isobutyryl-CoA(4-) → 2 Water + 2 2-Methylprop-2-enoyl-CoA  (cytosol)
   Genes: g.2602.peg.79 or g.2602.peg.1134

9. Valine oxidation by gut bacteria (VALO)
   4 Water + 5 L-valine → proton + 5 Ammonium + carbon dioxide + 6 Isobutyrate, 2-Methylpropanoate  (cytosol)